Glycerolipid metabolism in Lactiplantibacillus plantarum
Subsystem of Lactobacillus plantarum strain Lp790 (Tjmoutinho/Lactobacillus), a genome-scale metabolic model of Lactiplantibacillus plantarum. It holds 4 reactions and 9 genes.
The model file names no subsystems; reactions are grouped by the subsystem or pathway that their identifiers have in BiGG, VMH, KEGG or MetaCyc, so a group may be only a fragment of its pathway.

1. ATP:glycerol 3-phosphotransferase, EC 2.7.1.30
   ATP + Glycerol <=> ADP + H+ + Glycerol-3-phosphate  (cytosol)
   Genes: 1590_._483_._peg_._2735 or 1590_._483_._peg_._770

2. Glycerol:NAD+ oxidoreductase, EC 1.1.1.-, 1.1.1.1, 1.1.1.21
   NAD + Glycerol <=> NADH + H+ + D-Glyceraldehyde  (cytosol)
   Genes: 1590_._483_._peg_._1518 or 1590_._483_._peg_._3332 or 1590_._483_._peg_._3886 or 1590_._483_._peg_._4202 or 1590_._483_._peg_._916

3. D-Glyceraldehyde:NAD+ oxidoreductase, EC 1.2.1.3
   H2O + NAD + D-Glyceraldehyde => NADH + 2 H+ + Glycerate  (cytosol)
   Genes: 1590_._483_._peg_._855

4. propane-1,3-diol:NAD+ 1-oxidoreductase, EC 1.1.1.202
   NAD + 1,3-Propanediol <=> NADH + H+ + 3-Hydroxypropanal  (cytosol)
   Genes: 1590_._483_._peg_._4201 or 1590_._483_._peg_._4201